A KEGG organism pathway
Organism: Myroides sp. JBRI-B21084 (Prokaryotes > Bacteria > Bacteroidota > Myroides)
Derived from the reference map by orthology, which does not show that the pathway is active here.

## Genes
* P3875_06350: long-chain fatty acid--CoA ligase [K01897; EC 6.2.1.3]
* P3875_00090: mevalonate kinase [K00869; EC 2.7.1.36]
* P3875_08235: NADP-dependent isocitrate dehydrogenase [K00031; EC 1.1.1.42]
* P3875_01565: hydroxymethylglutaryl-CoA lyase [K01640; EC 4.1.3.4]
* P3875_03370: superoxide dismutase [K04564; EC 1.15.1.1]

Name of this pathway: Peroxisome - Myroides sp. JBRI-B21084
KEGG pathway mcla04146
Class: Cellular Processes > Transport and catabolism
